Pathway: Folate transport and metabolism - Clostridium botulinum A ATCC 3502
KEGG pathway cbo04981
Organism: Clostridium botulinum A ATCC 3502 (Prokaryotes > Bacteria > Clostridia > Clostridium)
The steps and any description are KEGG's general ones. This genome's genes are matched to them by orthology.
Only part of this genome's gene assignments is listed here.
Class: Organismal Systems > Digestive system

Genes
  metH (CBO1623): putative methionine synthase [K00548; EC 2.1.1.13]
  CBO0768: putative phage-related deoxyuridylate hydroxymethyltransferase [K00560; EC 2.1.1.45]
  glyA (CBO2595): serine hydroxymethyltransferase [K00600; EC 2.1.2.1]
  CBO2607: 5-formyltetrahydrofolate cyclo-ligase family protein [K01934; EC 6.3.3.2]
